One subsystem of LPL_AU2 (Devlin-Moyer/macaw), a genome-scale metabolic model of Lactiplantibacillus plantarum WCFS1: 61 reactions and 18 genes.

- NADH + H+ + Trans-3-cis-7-myristoleoyl-[acyl-carrier protein] => NAD+ + Cis-tetradec-7-enoyl-[acyl-carrier protein] (n-C14:1) in the cytosol. Enoyl-[acyl-carrier-protein] reductase (NADH) (n-C14:1) (EC 1.3.1.9), encoded by lp_0912.
- Malonyl-[acyl-carrier protein] + Cis-tetradec-7-enoyl-[acyl-carrier protein] (n-C14:1) + H+ => CO2 + 3-oxo-cis-palm-9-eoyl-[acyl-carrier protein] + Acyl carrier protein in the cytosol. 3-oxoacyl-[acyl-carrier-protein] synthase (n-C16:1) (EC 2.3.1.41), encoded by lp_1675.
- NADPH + H+ + 3-oxo-cis-palm-9-eoyl-[acyl-carrier protein] => (R)-3-hydroxy-cis-palm-9-eoyl-[acyl-carrier protein] + NADP+ in the cytosol. 3-oxoacyl-[acyl-carrier-protein] reductase (n-C16:1) (EC 1.1.1.100), encoded by lp_1674.
- Acyl carrier protein + Malonyl CoA C24H33N7O19P3S <=> CoA + Malonyl-[acyl-carrier protein] in the cytosol. Malonyl-CoA-ACP transacylase (EC 2.3.1.-, 2.3.1.0, 2.3.1.39), encoded by lp_1673 and lp_1629.
- Decanoyl-ACP (n-C10:0ACP) + H+ + Malonyl-[acyl-carrier protein] => CO2 + 3-Oxododecanoyl-[acyl-carrier protein] + Acyl carrier protein in the cytosol. 3-oxoacyl-[acyl-carrier-protein] synthase (n-C12:0) (EC 2.3.1.86), encoded by lp_1675.
- 3-Oxododecanoyl-[acyl-carrier protein] + NADPH + H+ <=> NADP+ + (R)-3-Hydroxydodecanoyl-[acyl-carrier protein] in the cytosol. 3-oxoacyl-[acyl-carrier-protein] reductase (n-C12:0) (EC 1.1.1.100, 2.3.1.-, 2.3.1.85), encoded by lp_1674.
- (R)-3-Hydroxydodecanoyl-[acyl-carrier protein] => H2O + Trans-Dodec-2-enoyl-[acyl-carrier protein] in the cytosol. 3-hydroxyacyl-[acyl-carrier-protein] dehydratase (n-C12:0) (EC 2.3.1.-, 2.3.1.85, 2.3.1.86), encoded by lp_1670.
- H+ + NADH + Trans-Dodec-2-enoyl-[acyl-carrier protein] => NAD+ + Dodecanoyl-ACP (n-C12:0ACP) in the cytosol. Enoyl-[acyl-carrier-protein] reductase (NADH) (n-C12:0) (EC 2.3.1.-), encoded by (lp_0912) or (lp_1681).
- Dodecanoyl-ACP (n-C12:0ACP) + H+ + Malonyl-[acyl-carrier protein] => 3-Oxotetradecanoyl-[acyl-carrier protein] + Acyl carrier protein + CO2 in the cytosol. 3-oxoacyl-[acyl-carrier-protein] synthase (n-C14:0) (EC 2.3.1.86), encoded by lp_1675.
- NADPH + 3-Oxotetradecanoyl-[acyl-carrier protein] + H+ <=> (R)-3-Hydroxytetradecanoyl-[acyl-carrier protein] + NADP+ in the cytosol. 3-oxoacyl-[acyl-carrier-protein] reductase (n-C14:0) (EC 1.1.1.100, 2.3.1.-, 2.3.1.85), encoded by lp_1674.
- (R)-3-Hydroxytetradecanoyl-[acyl-carrier protein] => Trans-Tetradec-2-enoyl-[acyl-carrier protein] + H2O in the cytosol. 3-hydroxyacyl-[acyl-carrier-protein] dehydratase (n-C14:0) (EC 2.3.1.-, 2.3.1.85, 2.3.1.86), encoded by lp_1670.
- H+ + NADH + Trans-Tetradec-2-enoyl-[acyl-carrier protein] => Myristoyl-ACP (n-C14:0ACP) + NAD+ in the cytosol. Enoyl-[acyl-carrier-protein] reductase (NADH) (n-C14:0) (EC 2.3.1.-), encoded by (lp_0912) or (lp_1681).
- H+ + Malonyl-[acyl-carrier protein] + Myristoyl-ACP (n-C14:0ACP) => 3-Oxohexadecanoyl-[acyl-carrier protein] + Acyl carrier protein + CO2 in the cytosol. 3-oxoacyl-[acyl-carrier-protein] synthase (n-C16:0) (EC 2.3.1.86), encoded by lp_1675.
- H+ + 3-Oxohexadecanoyl-[acyl-carrier protein] + NADPH <=> NADP+ + R-3-hydroxypalmitoyl-[acyl-carrier protein] in the cytosol. 3-oxoacyl-[acyl-carrier-protein] reductase (n-C16:0) (EC 1.1.1.100, 2.3.1.-, 2.3.1.85), encoded by lp_1674.
- R-3-hydroxypalmitoyl-[acyl-carrier protein] => Trans-Hexadec-2-enoyl-[acyl-carrier protein] + H2O in the cytosol. 3-hydroxyacyl-[acyl-carrier-protein] dehydratase (n-C16:0) (EC 2.3.1.-, 2.3.1.85, 2.3.1.86), encoded by lp_1670.
- H+ + NADH + Trans-Hexadec-2-enoyl-[acyl-carrier protein] => NAD+ + Palmitoyl-ACP (n-C16:0ACP) in the cytosol. Enoyl-[acyl-carrier-protein] reductase (NADH) (n-C16:0) (EC 1.3.1.9), encoded by (lp_0912) or (lp_1681).
- Palmitoyl-ACP (n-C16:0ACP) + H+ + Malonyl-[acyl-carrier protein] => CO2 + Acyl carrier protein + 3-Oxooctadecanoyl-[acyl-carrier protein] in the cytosol. 3-oxoacyl-[acyl-carrier-protein] synthase (n-C18:0) (EC 2.3.1.41), encoded by lp_1675.
- 3-Oxooctadecanoyl-[acyl-carrier protein] + H+ + NADPH <=> NADP+ + (R)-3-Hydroxyoctadecanoyl-[acyl-carrier protein] in the cytosol. 3-oxoacyl-[acyl-carrier-protein] reductase (n-C18:0) (EC 1.1.1.100), encoded by lp_1674.
- Acyl carrier protein + Acetyl-CoA <=> CoA + Acetyl-ACP in the cytosol. Acetyl-CoA ACP transacylase (EC 2.3.1.-, 2.3.1.179, 2.3.1.180), encoded by (lp_0588) or (lp_1671) or (lp_0588 and lp_1629).
- Malonyl-[acyl-carrier protein] + Acetyl-ACP + H+ => Acetoacetyl-ACP + CO2 + Acyl carrier protein in the cytosol. Beta-ketoacyl-ACP synthase (EC 2.3.1.-, 2.3.1.179, 2.3.1.180), encoded by (lp_1675 and lp_1671) or (lp_1671 and lp_0588) or (lp_1675 and lp_0588) or (lp_0588).
- H+ + Acetoacetyl-ACP + NADPH <=> (3R)-3-Hydroxyacyl-[acyl-carrier protein] + NADP+ in the cytosol. 3-oxoacyl-[acyl-carrier-protein] reductase (n-C4:0) (EC 1.1.1.100), encoded by lp_1674.
- H+ + Malonyl-[acyl-carrier protein] + Octanoyl-ACP (n-C8:0ACP) => Acyl carrier protein + CO2 + 3-Oxodecanoyl-[acyl-carrier protein] in the cytosol. 3-oxoacyl-[acyl-carrier-protein] synthase (n-C10:0) (EC 2.3.1.86), encoded by lp_1675.
- 3-Oxodecanoyl-[acyl-carrier protein] + H+ + NADPH <=> NADP+ + (R)-3-Hydroxydecanoyl-[acyl-carrier protein] in the cytosol. 3-oxoacyl-[acyl-carrier-protein] reductase (n-C10:0) (EC 1.1.1.100, 2.3.1.-, 2.3.1.85), encoded by lp_1674.
- (R)-3-Hydroxydecanoyl-[acyl-carrier protein] => H2O + Trans-Dec-2-enoyl-[acyl-carrier protein] in the cytosol. 3-hydroxyacyl-[acyl-carrier-protein] dehydratase (n-C10:0) (EC 2.3.1.-, 2.3.1.85, 2.3.1.86), encoded by lp_1670.
- H+ + Trans-Dec-2-enoyl-[acyl-carrier protein] + NADH => Decanoyl-ACP (n-C10:0ACP) + NAD+ in the cytosol. Enoyl-[acyl-carrier-protein] reductase (NADH) (n-C10:0) (EC 2.3.1.-), encoded by (lp_0912) or (lp_1681).
- H+ + Malonyl-[acyl-carrier protein] + Cis-hexadec-9-enoyl-[acyl-carrier protein] (n-C16:1) => 3-oxo-cis-vacc-11-enoyl-[acyl-carrier protein] + Acyl carrier protein + CO2 in the cytosol. 3-oxoacyl-[acyl-carrier-protein] synthase (n-C18:1) (EC 2.3.1.179), encoded by lp_1675.
- 3-oxo-cis-vacc-11-enoyl-[acyl-carrier protein] + NADPH + H+ => NADP+ + (R)-3-hydroxy-cis-vacc-11-enoyl-[acyl-carrier protein] in the cytosol. 3-oxoacyl-[acyl-carrier-protein] reductase (n-C18:1) (EC 1.1.1.100), encoded by lp_1674.
- Hexanoyl-ACP (n-C6:0ACP) + H+ + Malonyl-[acyl-carrier protein] => Acyl carrier protein + CO2 + 3-Oxooctanoyl-[acyl-carrier protein] in the cytosol. 3-oxoacyl-[acyl-carrier-protein] synthase (n-C8:0) (EC 2.3.1.86), encoded by lp_1675.
- NADPH + H+ + 3-Oxooctanoyl-[acyl-carrier protein] <=> NADP+ + (R)-3-Hydroxyoctanoyl-[acyl-carrier protein] in the cytosol. 3-oxoacyl-[acyl-carrier-protein] reductase (n-C8:0) (EC 1.1.1.100, 2.3.1.-, 2.3.1.85), encoded by lp_1674.
- (R)-3-Hydroxyoctanoyl-[acyl-carrier protein] => H2O + Trans-Oct-2-enoyl-[acyl-carrier protein] in the cytosol. 3-hydroxyacyl-[acyl-carrier-protein] dehydratase (n-C8:0) (EC 2.3.1.-, 2.3.1.85, 2.3.1.86), encoded by lp_1670.
- H+ + NADH + Trans-Oct-2-enoyl-[acyl-carrier protein] => NAD+ + Octanoyl-ACP (n-C8:0ACP) in the cytosol. Enoyl-[acyl-carrier-protein] reductase (NADH) (n-C8:0) (EC 2.3.1.-), encoded by (lp_0912) or (lp_1681).
- H+ + Malonyl-[acyl-carrier protein] + Cis-dodec-5-enoyl-[acyl-carrier protein] (n-C12:1) => 3-oxo-cis-myristol-7-eoyl-[acyl-carrier protein] + Acyl carrier protein + CO2 in the cytosol. 3-oxoacyl-[acyl-carrier-protein] synthase (n-C14:1) (EC 2.3.1.41), encoded by lp_1675.
- 3-oxo-cis-myristol-7-eoyl-[acyl-carrier protein] + H+ + NADPH => (R)-3-hydroxy-cis-myristol-7-eoyl-[acyl-carrier protein] + NADP+ in the cytosol. 3-oxoacyl-[acyl-carrier-protein] reductase (n-C14:1) (EC 1.1.1.100), encoded by lp_1674.
- Acetyl-CoA + H+ + Malonyl-[acyl-carrier protein] => Acetoacetyl-ACP + CO2 + CoA in the cytosol. Beta-ketoacyl-ACP synthase (2) (EC 2.3.1.180), encoded by (lp_1675 and lp_1671) or (lp_1671 and lp_0588) or (lp_1675 and lp_0588) or (lp_0588).
- Malonyl-[acyl-carrier protein] + Butyryl-ACP (n-C4:0ACP) + H+ => Acyl carrier protein + 3-Oxohexanoyl-[acyl-carrier protein] + CO2 in the cytosol. 3-oxoacyl-[acyl-carrier-protein] synthase (n-C6:0) (EC 2.3.1.86), encoded by lp_1675.
- 3-Oxohexanoyl-[acyl-carrier protein] + H+ + NADPH <=> NADP+ + (R)-3-Hydroxyhexanoyl-[acyl-carrier protein] in the cytosol. 3-oxoacyl-[acyl-carrier-protein] reductase (n-C6:0) (EC 1.1.1.100, 2.3.1.-, 2.3.1.85), encoded by lp_1674.
- (R)-3-Hydroxyhexanoyl-[acyl-carrier protein] => H2O + Trans-Hex-2-enoyl-[acyl-carrier protein] in the cytosol. 3-hydroxyacyl-[acyl-carrier-protein] dehydratase (n-C6:0) (EC 2.3.1.-, 2.3.1.85, 2.3.1.86), encoded by lp_1670.
- NADH + Trans-Hex-2-enoyl-[acyl-carrier protein] + H+ => Hexanoyl-ACP (n-C6:0ACP) + NAD+ in the cytosol. Enoyl-[acyl-carrier-protein] reductase (NADH) (n-C6:0) (EC 2.3.1.-), encoded by (lp_0912) or (lp_1681).
- H+ + Cis-dec-3-enoyl-[acyl-carrier protein] (n-C10:1) + Malonyl-[acyl-carrier protein] => Acyl carrier protein + 3-oxo-cis-dodec-5-enoyl-[acyl-carrier protein] + CO2 in the cytosol. 3-oxoacyl-[acyl-carrier-protein] synthase (n-C12:1) (EC 2.3.1.41), encoded by lp_1675.
- 3-oxo-cis-dodec-5-enoyl-[acyl-carrier protein] + H+ + NADPH => (R)-3-hydroxy-cis-dodec-5-enoyl-[acyl-carrier protein] + NADP+ in the cytosol. 3-oxoacyl-[acyl-carrier-protein] reductase (n-C12:1) (EC 1.1.1.100), encoded by lp_1674.
- H+ + NADH + Trans-octadec-2-enoyl-[acyl-carrier protein] => NAD+ + Octadecanoyl-ACP (n-C18:0ACP) in the cytosol. Enoyl-[acyl-carrier-protein] reductase (NADH) (n-C18:0) (EC 1.3.1.9), encoded by (lp_0912) or (lp_1681).
- But-2-enoyl-[acyl-carrier protein] + H+ + NADH => Butyryl-ACP (n-C4:0ACP) + NAD+ in the cytosol. Enoyl-[acyl-carrier-protein] reductase (NADH) (n-C4:0) (EC 2.3.1.-), encoded by (lp_0912) or (lp_1681).
- H+ + Trans-3-cis-5-dodecenoyl-[acyl-carrier protein] + NADH => Cis-dodec-5-enoyl-[acyl-carrier protein] (n-C12:1) + NAD+ in the cytosol. Enoyl-[acyl-carrier-protein] reductase (NADH) (n-C12:1) (EC 1.3.1.9), encoded by lp_0912.
- H+ + Trans-3-cis-9-palmitoleoyl-[acyl-carrier protein] + NADH => Cis-hexadec-9-enoyl-[acyl-carrier protein] (n-C16:1) + NAD+ in the cytosol. Enoyl-[acyl-carrier-protein] reductase (NADH) (n-C16:1) (EC 1.3.1.9), encoded by lp_0912.
- Acetyl-CoA + ATP C10H12N5O13P3 + Bicarbonate => ADP C10H12N5O10P2 + Phosphate + Malonyl CoA C24H33N7O19P3S + H+ in the cytosol. Acetyl-CoA carboxylase (EC 6.4.1.2), encoded by (lp_1676 and lp_1678 and lp_1679 and lp_0337 and lp_1680) or (lp_1676 and lp_1678 and lp_1679 and lp_1680) or (lp_0854 and lp_1679 and lp_1678 and lp_1676 and lp_1680) or (lp_0854 and lp_1678 and lp_1676 and lp_0337 and lp_1680) or (lp_0854 and lp_1679 and lp_1678 and lp_1676 and lp_0337) or (lp_0854 and lp_1678 and lp_1676 and lp_0337) or (lp_0854 and lp_1678 and lp_1679 and lp_0337 and lp_1680) or (lp_0854 and lp_1678 and lp_0337 and lp_1680) or (lp_0854 and lp_1678 and lp_1679 and lp_0337) or (lp_0854 and lp_1678 and lp_0337) or (lp_0854 and lp_1679 and lp_1676 and lp_0337 and lp_1680) or (lp_0854 and lp_1676 and lp_0337 and lp_1680) or (lp_0854 and lp_1679 and lp_1676 and lp_0337) or (lp_0854 and lp_1676 and lp_0337) or (lp_0854 and lp_1679 and lp_0337 and lp_1680) or (lp_0854 and lp_0337 and lp_1680) or (lp_0854 and lp_1679 and lp_0337) or (lp_0854 and lp_0337) or (lp_1678 and lp_1676 and lp_0337 and lp_1680) or (lp_1679 and lp_1678 and lp_1676 and lp_0337) or (lp_1678 and lp_1676 and lp_0337) or (lp_1678 and lp_1679 and lp_0337 and lp_1680) or (lp_1678 and lp_0337 and lp_1680) or (lp_1678 and lp_1679 and lp_0337) or (lp_1678 and lp_0337) or (lp_1679 and lp_1676 and lp_0337 and lp_1680) or (lp_1676 and lp_0337 and lp_1680) or (lp_1679 and lp_1676 and lp_0337) or (lp_1676 and lp_0337) or (lp_1679 and lp_0337 and lp_1680) or (lp_0337 and lp_1680) or (lp_1679 and lp_0337) or (lp_0337).
- 6 Malonyl CoA C24H33N7O19P3S + 11 NADPH + Isovaleryl-CoA + 16 H+ => 5 H2O + 6 CO2 + 11 NADP+ + Fatty acid (Iso-C17:1) + 7 CoA in the cytosol. B-ketoacyl synthetase (Iso-C17:1) (EC 2.3.1.41), encoded by (lp_1675 and lp_1671) or (lp_1671 and lp_0588) or (lp_1675 and lp_0588) or (lp_0588).
- Malonyl CoA C24H33N7O19P3S + Dodecanoate (n-C12:0) + 2 NADPH + 3 H+ => 2 NADP+ + Tetradecanoate (n-C14:0) + CO2 + CoA + H2O in the cytosol. Fatty acid synthase  n C140 (EC 2.3.1.85), encoded by (lp_1671) or (lp_0588).
- 17 H+ + 12 NADPH + 2-Methylbutanoyl-CoA + 6 Malonyl CoA C24H33N7O19P3S => 5 H2O + 12 NADP+ + 6 CO2 + 7 CoA + Fatty acid (Anteiso-C17:0) in the cytosol. B-ketoacyl synthetase (Anteiso-C17:0) (EC 2.3.1.41), encoded by (lp_1675 and lp_1671) or (lp_1671 and lp_0588) or (lp_1675 and lp_0588) or (lp_0588).
- 14 H+ + 5 Malonyl CoA C24H33N7O19P3S + 10 NADPH + 2-Methylbutanoyl-CoA => 5 CO2 + 6 CoA + 4 H2O + 10 NADP+ + Fatty acid (Anteiso-C15:0) in the cytosol. B-ketoacyl synthetase (Anteiso-C15:0) (EC 2.3.1.41), encoded by (lp_1675 and lp_1671) or (lp_1671 and lp_0588) or (lp_1675 and lp_0588) or (lp_0588).
- 17 H+ + 12 NADPH + 6 Malonyl CoA C24H33N7O19P3S + Isobutyryl-CoA => 6 CO2 + 7 CoA + 5 H2O + 12 NADP+ + Fatty acid (iso-C16:0) in the cytosol. B-ketoacyl synthetase (Iso-C16:0) (EC 2.3.1.41), encoded by (lp_1675 and lp_1671) or (lp_1671 and lp_0588) or (lp_1675 and lp_0588) or (lp_0588).
- Acetyl-CoA + 6 Malonyl CoA C24H33N7O19P3S + 12 NADPH + 17 H+ => 6 CO2 + 7 CoA + 5 H2O + 12 NADP+ + Tetradecanoate (n-C14:0) in the cytosol. B-ketoacyl synthetase (n-C14:0) (EC 2.3.1.41), encoded by (lp_1675 and lp_1671) or (lp_1671 and lp_0588) or (lp_1675 and lp_0588) or (lp_0588).
- 16 H+ + 6 Malonyl CoA C24H33N7O19P3S + 11 NADPH + 2-Methylbutanoyl-CoA => 6 CO2 + 7 CoA + 5 H2O + 11 NADP+ + Fatty acid (Anteiso-C17:1) in the cytosol. B-ketoacyl synthetase (Anteiso-C17:1) (EC 2.3.1.41), encoded by (lp_1675 and lp_1671) or (lp_1671 and lp_0588) or (lp_1675 and lp_0588) or (lp_0588).
- 6 Malonyl CoA C24H33N7O19P3S + 16 H+ + 11 NADPH + Isobutyryl-CoA => 6 CO2 + 11 NADP+ + Fatty acid (Iso-C16:1) + 7 CoA + 5 H2O in the cytosol. B-ketoacyl synthetase (Iso-C16:1) (EC 2.3.1.41), encoded by (lp_1675 and lp_1671) or (lp_1671 and lp_0588) or (lp_1675 and lp_0588) or (lp_0588).
- 17 H+ + 6 Malonyl CoA C24H33N7O19P3S + 12 NADPH + Isovaleryl-CoA => 7 CoA + 6 CO2 + 5 H2O + 12 NADP+ + Fatty acid (Iso-C17:0) in the cytosol. B-ketoacyl synthetase (Iso-C17:0) (EC 2.3.1.41), encoded by (lp_1675 and lp_1671) or (lp_1671 and lp_0588) or (lp_1675 and lp_0588) or (lp_0588).
- Acetyl-CoA + 23 H+ + 8 Malonyl CoA C24H33N7O19P3S + 16 NADPH => 8 CO2 + 9 CoA + Octadecanoate (n-C18:0) + 7 H2O + 16 NADP+ in the cytosol. B-ketoacyl synthetase (octadecanoate) (EC 2.3.1.41), encoded by (lp_1675 and lp_1671) or (lp_1671 and lp_0588) or (lp_1675 and lp_0588) or (lp_0588).
- ATP C10H12N5O13P3 + CoA + Octadecanoate (n-C18:0) <=> AMP C10H12N5O7P + Diphosphate + Stearoyl-CoA (n-C18:0CoA) in the cytosol. Fatty acid  CoA ligase  octadecanoate (EC 6.2.1.3), encoded by (lp_0578) or (lp_0581) or (lp_2019).
- 14 H+ + 5 Malonyl CoA C24H33N7O19P3S + 10 NADPH + Isobutyryl-CoA => 5 CO2 + 4 H2O + 10 NADP+ + Fatty acid (Iso-C14:0) + 6 CoA in the cytosol. B-ketoacyl synthetase (Iso-C14:0) (EC 2.3.1.41), encoded by (lp_1675 and lp_1671) or (lp_1671 and lp_0588) or (lp_1675 and lp_0588) or (lp_0588).
- 20 H+ + 7 Malonyl CoA C24H33N7O19P3S + Acetyl-CoA + 14 NADPH => 7 CO2 + 8 CoA + 6 H2O + Hexadecanoate (n-C16:0) + 14 NADP+ in the cytosol. B-ketoacyl synthetase (palmitate, n-C16:0) (EC 2.3.1.41, 2.3.1.85), encoded by (lp_1675 and lp_1671) or (lp_1671 and lp_0588) or (lp_1675 and lp_0588) or (lp_0588).
- CoA + ATP C10H12N5O13P3 + Hexadecanoate (n-C16:0) <=> Palmitoyl-CoA (n-C16:0CoA) + Diphosphate + AMP C10H12N5O7P in the cytosol. Fatty acid  CoA ligase  hexadecanoate (EC 6.2.1.3), encoded by (lp_0578) or (lp_0581) or (lp_2019).
- 10 NADPH + Isovaleryl-CoA + 5 Malonyl CoA C24H33N7O19P3S + 14 H+ => 10 NADP+ + 5 CO2 + 6 CoA + Fatty acid (Iso-C15:0) + 4 H2O in the cytosol. B-ketoacyl synthetase (Iso-C15:0) (EC 2.3.1.41), encoded by (lp_1675 and lp_1671) or (lp_1671 and lp_0588) or (lp_1675 and lp_0588) or (lp_0588).
- H+ + Trans-3-cis-11-vacceoyl-[acyl-carrier protein] + NADH => NAD+ + Cis-octadec-11-enoyl-[acyl-carrier protein] (n-C18:1) in the cytosol. Enoyl-[acyl-carrier-protein] reductase (NADH) (n-C18:1) (EC 1.3.1.9), encoded by lp_0912.

Subsystem: map00061